Nostoc-punctiforme (paromita98/RECONSTRUCTION-OF-GENOME-SCALE-METABOLIC-MODEL): TRPSYN-PWY2
Organism: Nostoc punctiforme
8 reactions and 12 genes.

- NH3 + Chorismate -> H2O + H+ + Pyruvate + Anthranilate in the cytosol. chorismate pyruvate-lyase (amino-accepting; anthranilate-forming) (EC 4.1.3.27), encoded by NC_010628_1_1638260_1638841 and (NC_010628_1_4685445_4683307 or NC_010628_1_6370798_6369305). KEGG R00985; MetaNetX MNXR95844.
- PRPP + Anthranilate -> PPi + H+ + N-5-phosphoribosyl-anthranilate in the cytosol. N-(5-Phospho-D-ribosyl)anthranilate:pyrophosphate phosphoribosyl-transferase (EC 2.4.2.18), encoded by NC_010628_1_1422425_1421397 or NC_010628_1_1518504_1517479. KEGG R01073; MetaNetX MNXR95842.
- N-5-phosphoribosyl-anthranilate <-> 1-(2-carboxyphenylamino)-1-deoxyribulose 5-phosphate in the cytosol. N-(5-Phospho-beta-D-ribosyl)anthranilate ketol-isomerase (EC 5.3.1.24), no gene assigned. KEGG R03509; MetaNetX MNXR103156.
- H+ + 1-(2-carboxyphenylamino)-1-deoxyribulose 5-phosphate -> H2O + CO2 + Indoleglycerol phosphate in the cytosol. 1-(2-Carboxyphenylamino)-1-deoxy-D-ribulose-5-phosphate carboxy-lyase(cyclizing) (EC 4.1.1.48), encoded by NC_010628_1_1523416_1522631 or NC_010628_1_5242323_5241544. KEGG R03508; MetaNetX MNXR100814.
- Indoleglycerol phosphate <-> indol + Glyceraldehyde3-phosphate in the cytosol. (1S,2R)-1-C-(indol-3-yl)glycerol 3-phosphate D-glyceraldehyde-3-phosphate-lyase (EC 4.2.1.20), encoded by (NC_010628_1_1519876_1518692 or NC_010628_1_5238812_5237631) and NC_010628_1_8223456_8224190. KEGG R02340; MetaNetX MNXR99889.
- L-Serine + indol -> H2O + L-Tryptophan in the cytosol. L-serine hydro-lyase (adding indole; L-tryptophan-forming) (EC 4.2.1.20), encoded by (NC_010628_1_1519894_1518692 or NC_010628_1_5238812_5237628) and NC_010628_1_8223456_8224190. KEGG R00674; MetaNetX MNXR104946.
- L-Serine + Indoleglycerol phosphate -> H2O + L-Tryptophan + Glyceraldehyde3-phosphate in the cytosol. L-serine hydro-lyase [adding 1-C-(indol-3-yl)glycerol 3-phosphate; L-tryptophan and glyceraldehyde-3-phosphate-forming] (EC 4.2.1.20), encoded by (NC_010628_1_1519876_1518692 or NC_010628_1_5238812_5237631) and NC_010628_1_8223456_8224190. KEGG R02722; MetaNetX MNXR104343.
- L-Glutamine + Chorismate -> H+ + Pyruvate + L-Glutamate + Anthranilate in the cytosol. Chorismate pyruvate-lyase (amino-accepting) (EC 4.1.3.27), encoded by NC_010628_1_1638260_1638841 and (NC_010628_1_4685445_4683307 or NC_010628_1_6370798_6369305). KEGG R00986; MetaNetX MNXR95843.

Genes: NC_010628_1_1519894_1518692, NC_010628_1_5238812_5237628, NC_010628_1_8223456_8224190, NC_010628_1_1638260_1638841, NC_010628_1_4685445_4683307, NC_010628_1_6370798_6369305, NC_010628_1_1422425_1421397, NC_010628_1_1518504_1517479, NC_010628_1_1519876_1518692, NC_010628_1_5238812_5237631, NC_010628_1_1523416_1522631, NC_010628_1_5242323_5241544